One subsystem of KBase model GCF_001908775.1, a genome-scale metabolic model of Xanthomonas hortorum pv. gardneri: 23 reactions and 22 genes.
The model file names no subsystems; reactions are grouped by the subsystem or pathway that their identifiers have in BiGG, VMH, KEGG or MetaCyc, so a group may be only a fragment of its pathway.

1. acetyl-CoA:L-serine O-acetyltransferase, EC 2.3.1.30
   Acetyl-CoA + L-Serine => CoA + O-Acetyl-L-serine  (cytosol)
   Genes: BI317_RS13010
   KEGG R00586

2. O3-acetyl-L-serine:hydrogen-sulfide 2-amino-2-carboxyethyltransferase, EC 2.5.1.47, 2.5.1.65
   H2S + O-Acetyl-L-serine => Acetate + L-Cysteine  (cytosol)
   Genes: BI317_RS18790 and BI317_RS03940
   KEGG R00897

3. O-Acetyl-L-homoserine succinate-lyase (adding cysteine), EC 2.5.1.48
   L-Cysteine + O-Acetyl-L-homoserine <=> Acetate + H+ + Cystathionine  (cytosol)
   Genes: BI317_RS17135
   KEGG R03217

4. O4-succinyl-L-homoserine:hydrogen sulfide S-(3-amino-3-carboxypropyl)transferase, EC 2.5.1.-, 2.5.1.48
   H2S + O-Succinyl-L-homoserine => Succinate + Homocysteine  (cytosol)
   Genes: BI317_RS17960
   KEGG R01288

5. S-Adenosyl-L-methionine:L-homocysteine S-methyltransferase, EC 2.1.1.10
   S-Adenosyl-L-methionine + Homocysteine <=> S-Adenosyl-homocysteine + L-Methionine + H+  (cytosol)
   Genes: BI317_RS08145
   KEGG R00650

6. S-Adenosyl-L-homocysteine hydrolase, EC 3.3.1.1
   H2O + S-Adenosyl-homocysteine <=> Homocysteine + Adenosine  (cytosol)
   Genes: BI317_RS13530 and BI317_RS04870
   KEGG R00192

7. 5-Methyltetrahydropteroyltri-L-glutamate:L-homocysteine S-methyltransferase, EC 2.1.1.14
   Homocysteine + 5-Methyltetrahydropteroyltri-L-glutamate <=> L-Methionine + Tetrahydropteroyltri-L-glutamate  (cytosol)
   Genes: BI317_RS22290
   KEGG R04405

8. ATP:L-methionine S-adenosyltransferase, EC 2.5.1.6
   H2O + ATP + L-Methionine => Phosphate + PPi + S-Adenosyl-L-methionine + H+  (cytosol)
   Genes: BI317_RS04915
   KEGG R00177

9. S-adenosyl-L-methionine carboxy-lyase [(5-deoxy-5-adenosyl)(3-aminopropyl)methylsulfonium-forming], EC 4.1.1.50
   S-Adenosyl-L-methionine + H+ => CO2 + S-Adenosylmethioninamine  (cytosol)
   Genes: BI317_RS21285
   KEGG R00178

10. S-Adenosylmethioninamine:putrescine 3-aminopropyltransferase, EC 2.5.1.16
   Putrescine + S-Adenosylmethioninamine => H+ + 5-Methylthioadenosine + Spermidine  (cytosol)
   Genes: BI317_RS02905
   KEGG R01920

11. S-methyl-5'-thioadenosine:phosphate S-methyl-5-thio-alpha-D-ribosyl-transferase, EC 2.4.2.28
   Phosphate + 5-Methylthioadenosine => Adenine + methylthioribose-1-phosphate  (cytosol)
   KEGG R01402

12. 5-Methylthio-5-deoxy-D-ribose-1-phosphate ketol-isomerase, EC 5.3.1.23
   methylthioribose-1-phosphate <=> methylthioribulose-1-phosphate  (cytosol)
   Genes: BI317_RS15090
   KEGG R04420

13. S-Methyl-5-thio-D-ribulose-1-phosphate hydro-lyase, EC 4.2.1.109
   methylthioribulose-1-phosphate => H2O + 2,3-diketo5-methylthio-1-phosphopentane  (cytosol)
   Genes: BI317_RS13555
   KEGG R07392

14. 2,3-diketo-5-methylthiopentyl-1-phosphate keto---enol-isomerase, EC 3.1.3.77, 5.3.2.5
   2,3-diketo5-methylthio-1-phosphopentane <=> 2-Hydroxy-3-keto-5-methylthiopentenyl-1-phosphate  (cytosol)
   Genes: BI317_RS13565
   KEGG R07393

15. 2-hydroxy-5-(methylthio)-3-oxopent-1-enyl phosphate phosphohydrolase, EC 3.1.3.77, 3.1.3.87
   H2O + 2-Hydroxy-3-keto-5-methylthiopentenyl-1-phosphate => Phosphate + 1,2-dihydroxy-3-keto-5-methylthiopentene  (cytosol)
   Genes: BI317_RS13565
   KEGG R07394

16. 1,2-dihydroxy-5-(methylthio)pent-1-en-3-one:oxygen oxidoreductase (formate-forming), EC 1.13.11.54
   O2 + 1,2-dihydroxy-3-keto-5-methylthiopentene => Formate + 2 H+ + 4-methylthio 2-oxobutyrate  (cytosol)
   Genes: BI317_RS13560
   KEGG R07364

17. 2-keto-4-methylthiobutyrate transamination, EC 2.6.1.5, 2.6.1.57
   L-Glutamate + 4-methylthio 2-oxobutyrate <=> 2-Oxoglutarate + L-Methionine  (cytosol)
   Genes: BI317_RS11560
   KEGG R07396

18. L-methionine:oxidized-thioredoxin S-oxidoreductase, EC 1.8.4.13, 1.8.4.14
   H2O + L-Methionine + trdox <=> L-Methionine S-oxide + trdrd  (cytosol)
   Genes: BI317_RS05330
   KEGG R02025

19. O-acetyl-L-homoserine acetate-lyase (L-homocysteine forming)
   H2S2O3 + O-Acetyl-L-homoserine + trdrd => Acetate + H+ + Sulfite + Homocysteine + trdox  (cytosol)
   Genes: BI317_RS17960
   KEGG R02026

20. 5-Methyltetrahydrofolate:L-homocysteine S-methyltransferase, EC 2.1.1.13
   Homocysteine + 5-Methyltetrahydrofolate <=> L-Methionine + Tetrahydrofolate  (cytosol)
   Genes: BI317_RS15430 and BI317_RS15425
   KEGG R00946

21. O-Succinyl-L-homoserine succinate-lyase (deaminating; 2-oxobutanoate-forming), EC 2.5.1.48, 4.3.1.-
   H2O + O-Succinyl-L-homoserine => NH3 + Succinate + H+ + 2-Oxobutyrate  (cytosol)
   Genes: BI317_RS17135
   KEGG R00999

22. Acetyl-CoA:L-homoserine O-acetyltransferase, EC 2.3.1.31
   Acetyl-CoA + L-Homoserine => CoA + O-Acetyl-L-homoserine  (cytosol)
   Genes: BI317_RS11505 and BI317_RS17140
   KEGG R01776

23. O-acetyl-L-homoserine:hydrogen sulfide S-(3-amino-3-carboxypropyl)transferase, EC 2.5.1.49, 4.2.99.10
   H2S + O-Acetyl-L-homoserine => Acetate + Homocysteine  (cytosol)
   Genes: BI317_RS17960
   KEGG R01287

Subsystem: Cysteine and methionine metabolism